Amino acids and related molecules in an organism or community that the file does not name
Subsystem of NT5068 (franciscozorrilla/melanie_screen_GEMs), a genome-scale metabolic model of an organism or community that the file does not name. It holds 16 reactions and 9 genes.
The model file names no subsystems; reactions are grouped by the subsystem or pathway that their identifiers have in BiGG, VMH, KEGG or MetaCyc, so a group may be only a fragment of its pathway.

1. Tetrahydrodipicolinate acetyltransferase, EC 2.3.1.-, 2.3.1.89
   Acetyl-CoA + H2O + 2,3,4,5-Tetrahydrodipicolinate → CoA + N Acetyl L 2 amino 6 oxopimelate  (cytosol)

2. Acetyl L L diaminopimelate aminotransferase
   L-Glutamate + N Acetyl L 2 amino 6 oxopimelate → 2-Oxoglutarate + N6 Acetyl LL 2 6 diaminopimelate  (cytosol)
   Genes: NZ_CP019962_1_896

3. N6 acetyl LL 2 6 diaminoheptanedioate amidohydrolase
   H2O + N6 Acetyl LL 2 6 diaminopimelate ⇌ LL-2,6-Diaminoheptanedioate + Acetate  (cytosol)
   Genes: NZ_CP019962_1_2066

4. Dihydroxy acid dehydratase  2 3 dihydroxy 3 methylpentanoate
   (R)-2,3-Dihydroxy-3-methylpentanoate → H2O + R 2 Oxo 3 methylpentanoate  (cytosol)

5. Isoleucine dehydrogenase, EC 1.4.1.20, 1.4.1.9
   H2O + L-Isoleucine + NAD+ ⇌ H+ + NADH + Ammonium + R 2 Oxo 3 methylpentanoate  (cytosol)
   Genes: NZ_CP019962_1_1813

6. Imidazoleglycerol phosphate dehydratase, EC 4.2.1.19
   D-erythro-1-(Imidazol-4-yl)glycerol 3-phosphate + H+ → H2O + 3-(Imidazol-4-yl)-2-oxopropyl phosphate  (cytosol)
   Genes: NZ_CP019962_1_961

7. Histidinol phosphate transaminase, EC 2.6.1.9
   L-Glutamate + 3-(Imidazol-4-yl)-2-oxopropyl phosphate → 2-Oxoglutarate + H+ + L-Histidinol phosphate  (cytosol)
   Genes: NZ_CP019962_1_962

8. L methionine S oxide reductase  trdrd, EC 1.8.4.13, 1.8.4.14
   Reduced thioredoxin + L Methionine S oxide → H2O + L-Methionine + Oxidized thioredoxin  (cytosol)

9. L methionine R oxide  H2O2
   Hydrogen peroxide + L-Methionine → H2O + L methionine R oxide  (cytosol)
   Genes: NZ_CP019962_1_1883

10. L methionine R oxide reductase  trdrd
   Reduced thioredoxin + L methionine R oxide → H2O + L-Methionine + Oxidized thioredoxin  (cytosol)
   Genes: NZ_CP019962_1_1883

11. Ornithine carbamoyltransferase, EC 2.1.3.3
   Carbamoyl phosphate + L Ornithine ⇌ L-Citrulline + H+ + Phosphate  (cytosol)
   Genes: NZ_CP019962_1_3726

12. Phosphoribosyl AMP cyclohydrolase, EC 3.5.4.19
   H+ + H2O + 1-(5-Phosphoribosyl)-AMP → 1-(5-Phosphoribosyl)-5-[(5-phosphoribosylamino)methylideneamino]imidazole-4-carboxamide  (cytosol)
   Genes: NZ_CP019962_1_957

13. 5 deoxyribos 5 ylhomocysteinase, EC 4.4.1.21
   H2O + S-Ribosyl-L-homocysteine → L-Homocysteine + D-Ribose  (cytosol)

14. Sulfinoalanine decarboxylase, EC 4.1.1.15, 4.1.1.29
   L-Cysteate → CO2 + Taurine  (cytosol)

15. O succinylhomoserine lyase  methanethiol, EC 4.2.99.9
   O-Succinyl-L-homoserine + Methanethiol → H+ + L-Methionine + Succinate  (cytosol)

16. Tryptophanase  L cysteine, EC 4.4.1.1, 4.4.1.28, 4.4.1.8
   L-Cysteine + H2O → H+ + Hydrogen sulfide + Ammonium + Pyruvate  (cytosol)
   Genes: NZ_CP019962_1_1645